MCF7_ecModel_deletions_AcCoA (SysBioChalmers/EnzymeConstrained_humanModels): Transport, extracellular (part 1 of 5)
Organism: Homo sapiens
1174 reactions and 127 genes.

- 2 ATP [cytosol] + cholate [cytosol] + 2 H2O [cytosol] -> 2 ADP [cytosol] + cholate [extracellular] + 2 Pi [cytosol]. HMR_1849, encoded by ABCC3.
- ATP [endoplasmic reticulum] + bilirubin-bisglucuronoside [endoplasmic reticulum] + H2O [endoplasmic reticulum] -> ADP [endoplasmic reticulum] + bilirubin-bisglucuronoside [extracellular] + Pi [endoplasmic reticulum]. HMR_1895, encoded by ABCC2 or ABCC1.
- bilirubin-bisglucuronoside [extracellular] -> bilirubin-bisglucuronoside [cytosol]. (reversible), no gene assigned.
- bilirubin-bisglucuronoside [cytosol] -> bilirubin-bisglucuronoside [extracellular]. HMR_6250, no gene assigned.
- ATP [endoplasmic reticulum] + bilirubin-monoglucuronoside [endoplasmic reticulum] + H2O [endoplasmic reticulum] -> ADP [endoplasmic reticulum] + bilirubin-monoglucuronoside [extracellular] + Pi [endoplasmic reticulum]. HMR 1897, encoded by ABCC2 or ABCC1.
- bilirubin-monoglucuronoside [extracellular] -> bilirubin-monoglucuronoside [cytosol]. (reversible), no gene assigned.
- bilirubin-monoglucuronoside [cytosol] -> bilirubin-monoglucuronoside [extracellular]. HMR_6258, no gene assigned.
- ATP [cytosol] + bilirubin-monoglucuronoside [cytosol] + H2O [cytosol] -> ADP [cytosol] + bilirubin-monoglucuronoside [extracellular] + Pi [cytosol]. HMR_8633, encoded by ABCC1.
- NEFA blood pool in -> 0.0048 (10Z)-heptadecenoic acid + 0.0016 (11Z,14Z)-eicosadienoic acid + 0.0016 (11Z,14Z,17Z)-eicosatrienoic acid + 0.0001 (13Z)-eicosenoic acid + 0.0001 (13Z)-octadecenoic acid + 0.0001 (13Z,16Z)-docosadienoic acid + 0.0001 (4Z,7Z,10Z,13Z,16Z)-DPA + 0.0001 (6Z,9Z)-octadecadienoic acid + 0.0001 (6Z,9Z,12Z,15Z,18Z)-TPA + 0.0001 (6Z,9Z,12Z,15Z,18Z,21Z)-THA + 0.0001 (7Z)-octadecenoic acid + 0.0001 (7Z)-tetradecenoic acid + 0.0001 (9E)-tetradecenoic acid + 0.0001 (9Z,12Z,15Z,18Z)-TTA + 0.0001 (9Z,12Z,15Z,18Z,21Z)-TPA + 0.0001 10,13,16,19-docosatetraenoic acid + 0.0001 10,13,16-docosatriynoic acid + 0.0001 12,15,18,21-tetracosatetraenoic acid + 0.0001 13,16,19-docosatrienoic acid + 0.0001 7-palmitoleic acid + 0.0001 8,11-eicosadienoic acid + 0.0001 9-eicosenoic acid + 0.0001 9-heptadecylenic acid + 0.0017 adrenic acid + 0.0137 arachidonate + 0.0007 behenic acid + 0.0005 cerotic acid + 0.0001 cis-cetoleic acid + 0.0002 cis-erucic acid + 0.0001 cis-gondoic acid + 0.0001 cis-vaccenic acid + 0.0046 DHA + 0.0025 dihomo-gamma-linolenate + 0.0019 DPA + 0.0011 eicosanoate + 0.0001 elaidate + 0.002 EPA + 0.0048 gamma-linolenate + 0.0001 henicosanoic acid + 0.0034 lauric acid + 0.0012 lignocerate + 0.071 linoleate + 0.0005 linolenate + 0.0056 margaric acid + 0.0005 mead acid + 0.0283 myristic acid + 0.0003 nervonic acid + 0.0001 nonadecylic acid + 0.3746 oleate + 0.0001 omega-3-arachidonic acid + 0.2949 palmitate + 0.0686 palmitolate + 0.003 pentadecylic acid + 0.0001 physeteric acid + 0.1031 stearate + 0.0001 stearidonic acid + 0.0002 tricosanoic acid + 0.0001 tridecylic acid + 0.0001 ximenic acid in the extracellular. HMR 0015, no gene assigned.
- (10Z)-heptadecenoic acid -> pmet_HMR_0240 in the extracellular. (arm), encoded by SLC27A6 or SLC27A1 or CD36 or SLC27A3 or FABP5 or SLC27A4 or FABP6.
- (11Z,14Z)-eicosadienoic acid -> pmet_HMR_0428 in the extracellular. (arm), encoded by SLC27A6 or SLC27A1 or CD36 or SLC27A3 or FABP5 or SLC27A4 or FABP6.
- (11Z,14Z,17Z)-eicosatrienoic acid -> pmet_HMR_0380 in the extracellular. (arm), encoded by SLC27A6 or SLC27A1 or CD36 or SLC27A3 or FABP5 or SLC27A4 or FABP6.
- (13Z)-eicosenoic acid -> pmet_HMR_0288 in the extracellular. (arm), encoded by SLC27A6 or SLC27A1 or CD36 or SLC27A3 or FABP5 or SLC27A4 or FABP6.
- (13Z)-octadecenoic acid -> pmet_HMR_0254 in the extracellular. (arm), encoded by SLC27A6 or SLC27A1 or CD36 or SLC27A3 or FABP5 or SLC27A4 or FABP6.
- (13Z,16Z)-docosadienoic acid -> pmet_HMR_0432 in the extracellular. (arm), encoded by SLC27A6 or SLC27A1 or CD36 or SLC27A3 or FABP5 or SLC27A4 or FABP6.
- (4Z,7Z,10Z,13Z,16Z)-DPA -> pmet_HMR_0424 in the extracellular. (arm), encoded by SLC27A6 or SLC27A1 or CD36 or SLC27A3 or FABP5 or SLC27A4 or FABP6.
- (6Z,9Z)-octadecadienoic acid -> pmet_HMR_0274 in the extracellular. (arm), encoded by SLC27A6 or SLC27A1 or CD36 or SLC27A3 or FABP5 or SLC27A4 or FABP6.
- (6Z,9Z,12Z,15Z,18Z)-TPA -> pmet_HMR_0420 in the extracellular. (arm), encoded by SLC27A6 or SLC27A1 or CD36 or SLC27A3 or FABP5 or SLC27A4 or FABP6.
- (6Z,9Z,12Z,15Z,18Z,21Z)-THA -> pmet_HMR_0372 in the extracellular. (arm), encoded by SLC27A6 or SLC27A1 or CD36 or SLC27A3 or FABP5 or SLC27A4 or FABP6.
- (7Z)-octadecenoic acid -> pmet_HMR_0270 in the extracellular. (arm), encoded by SLC27A6 or SLC27A1 or CD36 or SLC27A3 or FABP5 or SLC27A4 or FABP6.
- (7Z)-tetradecenoic acid -> pmet_HMR_0203 in the extracellular. (arm), encoded by SLC27A6 or SLC27A1 or CD36 or SLC27A3 or FABP5 or SLC27A4 or FABP6.
- (9E)-tetradecenoic acid -> pmet_HMR_0199 in the extracellular. (arm), encoded by SLC27A6 or SLC27A1 or CD36 or SLC27A3 or FABP5 or SLC27A4 or FABP6.
- (9Z,12Z,15Z,18Z)-TTA -> pmet_HMR_0416 in the extracellular. (arm), encoded by SLC27A6 or SLC27A1 or CD36 or SLC27A3 or FABP5 or SLC27A4 or FABP6.
- (9Z,12Z,15Z,18Z,21Z)-TPA -> pmet_HMR_0368 in the extracellular. (arm), encoded by SLC27A6 or SLC27A1 or CD36 or SLC27A3 or FABP5 or SLC27A4 or FABP6.
- 10,13,16,19-docosatetraenoic acid -> pmet_HMR_0388 in the extracellular. (arm), encoded by SLC27A6 or SLC27A1 or CD36 or SLC27A3 or FABP5 or SLC27A4 or FABP6.
- 10,13,16-docosatriynoic acid -> pmet_HMR_0436 in the extracellular. (arm), encoded by SLC27A6 or SLC27A1 or CD36 or SLC27A3 or FABP5 or SLC27A4 or FABP6.
- 12,15,18,21-tetracosatetraenoic acid -> pmet_HMR_0392 in the extracellular. (arm), encoded by SLC27A6 or SLC27A1 or CD36 or SLC27A3 or FABP5 or SLC27A4 or FABP6.
- 13,16,19-docosatrienoic acid -> pmet_HMR_0384 in the extracellular. (arm), encoded by SLC27A6 or SLC27A1 or CD36 or SLC27A3 or FABP5 or SLC27A4 or FABP6.
- 7-palmitoleic acid -> pmet_HMR_0232 in the extracellular. (arm), encoded by SLC27A6 or SLC27A1 or CD36 or SLC27A3 or FABP5 or SLC27A4 or FABP6.
- 8,11-eicosadienoic acid -> pmet_HMR_0300 in the extracellular. (arm), encoded by SLC27A6 or SLC27A1 or CD36 or SLC27A3 or FABP5 or SLC27A4 or FABP6.
- 9-eicosenoic acid -> pmet_HMR_0296 in the extracellular. (arm), encoded by SLC27A6 or SLC27A1 or CD36 or SLC27A3 or FABP5 or SLC27A4 or FABP6.
- 9-heptadecylenic acid -> pmet_HMR_0244 in the extracellular. (arm), encoded by SLC27A6 or SLC27A1 or CD36 or SLC27A3 or FABP5 or SLC27A4 or FABP6.
- adrenic acid -> pmet_HMR_0412 in the extracellular. (arm), encoded by SLC27A6 or SLC27A1 or CD36 or SLC27A3 or FABP5 or SLC27A4 or FABP6.
- adrenic acid + Na+ -> pmet_HMR_8944 in the extracellular. (arm), encoded by SLC27A6 or SLC27A1 or SLC27A3 or SLC27A4.
- arachidonate -> pmet_HMR_0408 in the extracellular. (arm), encoded by SLC27A6 or SLC27A1 or CD36 or SLC27A3 or FABP5 or SLC27A4 or FABP6.
- arachidonate + Na+ -> pmet_HMR_8943 in the extracellular. (arm), encoded by SLC27A6 or SLC27A1 or SLC27A3 or SLC27A4.
- behenic acid -> pmet_HMR_0312 in the extracellular. (arm), encoded by SLC27A6 or SLC27A1 or CD36 or SLC27A3 or FABP5 or SLC27A4 or FABP6.
- cerotic acid -> pmet_HMR_0340 in the extracellular. (arm), encoded by SLC27A6 or SLC27A1 or CD36 or SLC27A3 or FABP5 or SLC27A4 or FABP6.
- cis-cetoleic acid -> pmet_HMR_0322 in the extracellular. (arm), encoded by SLC27A6 or SLC27A1 or CD36 or SLC27A3 or FABP5 or SLC27A4 or FABP6.
- cis-erucic acid -> pmet_HMR_0318 in the extracellular. (arm), encoded by SLC27A6 or SLC27A1 or CD36 or SLC27A3 or FABP5 or SLC27A4 or FABP6.
- cis-gondoic acid -> pmet_HMR_0292 in the extracellular. (arm), encoded by SLC27A6 or SLC27A1 or CD36 or SLC27A3 or FABP5 or SLC27A4 or FABP6.
- cis-vaccenic acid -> pmet_HMR_0258 in the extracellular. (arm), encoded by SLC27A6 or SLC27A1 or CD36 or SLC27A3 or FABP5 or SLC27A4 or FABP6.
- DHA -> pmet_HMR_0376 in the extracellular. (arm), encoded by SLC27A6 or SLC27A1 or CD36 or SLC27A3 or FABP5 or SLC27A4 or FABP6.
- DHA + Na+ -> pmet_HMR_8945 in the extracellular. (arm), encoded by SLC27A6 or SLC27A1 or SLC27A3 or SLC27A4.
- dihomo-gamma-linolenate -> pmet_HMR_0404 in the extracellular. (arm), encoded by SLC27A6 or SLC27A1 or CD36 or SLC27A3 or FABP5 or SLC27A4 or FABP6.
- DPA -> pmet_HMR_0364 in the extracellular. (arm), encoded by SLC27A6 or SLC27A1 or CD36 or SLC27A3 or FABP5 or SLC27A4 or FABP6.
- eicosanoate -> pmet_HMR_0282 in the extracellular. (arm), encoded by SLC27A6 or SLC27A1 or CD36 or SLC27A3 or FABP5 or SLC27A4 or FABP6.
- eicosanoate + Na+ -> pmet_HMR_8942 in the extracellular. (arm), encoded by SLC27A6 or SLC27A1 or SLC27A3 or SLC27A4.
- elaidate -> pmet_HMR_0266 in the extracellular. (arm), encoded by SLC27A6 or SLC27A1 or CD36 or SLC27A3 or FABP5 or SLC27A4 or FABP6.
- EPA -> pmet_HMR_0360 in the extracellular. (arm), encoded by SLC27A6 or SLC27A1 or CD36 or SLC27A3 or FABP5 or SLC27A4 or FABP6.
- gamma-linolenate -> pmet_HMR_0400 in the extracellular. (arm), encoded by SLC27A6 or SLC27A1 or CD36 or SLC27A3 or FABP5 or SLC27A4 or FABP6.
- henicosanoic acid -> pmet_HMR_0308 in the extracellular. (arm), encoded by SLC27A6 or SLC27A1 or CD36 or SLC27A3 or FABP5 or SLC27A4 or FABP6.
- lauric acid -> pmet_HMR_0187 in the extracellular. (arm), encoded by SLC27A6 or SLC27A1 or CD36 or SLC27A3 or FABP5 or SLC27A4 or FABP6.
- lignocerate -> pmet_HMR_0330 in the extracellular. (arm), encoded by SLC27A6 or SLC27A1 or CD36 or SLC27A3 or FABP5 or SLC27A4 or FABP6.
- lignocerate + Na+ -> pmet_HMR_8946 in the extracellular. (arm), encoded by SLC27A6 or SLC27A1 or SLC27A3 or SLC27A4.
- linoleate -> pmet_HMR_0396 in the extracellular. (arm), encoded by SLC27A6 or SLC27A1 or CD36 or SLC27A3 or FABP5 or SLC27A4 or FABP6.
- linolenate -> pmet_HMR_0348 in the extracellular. (arm), encoded by SLC27A6 or SLC27A1 or CD36 or SLC27A3 or FABP5 or SLC27A4 or FABP6.
- margaric acid -> pmet_HMR_0236 in the extracellular. (arm), encoded by SLC27A6 or SLC27A1 or CD36 or SLC27A3 or FABP5 or SLC27A4 or FABP6.
- mead acid -> pmet_HMR_0304 in the extracellular. (arm), encoded by SLC27A6 or SLC27A1 or CD36 or SLC27A3 or FABP5 or SLC27A4 or FABP6.
- ATP [cytosol] + eicosanoate [cytosol] + H2O [cytosol] -> ADP [cytosol] + eicosanoate [extracellular] + Pi [cytosol]. HMR 0287, encoded by ABCA1.
- ATP [cytosol] + H2O [cytosol] + lignocerate [cytosol] -> ADP [cytosol] + lignocerate [extracellular] + Pi [cytosol]. HMR_0335, encoded by ABCA1.
- ATP [cytosol] + H2O [cytosol] + nervonic acid [cytosol] -> ADP [cytosol] + nervonic acid [extracellular] + Pi [cytosol]. HMR_0339, encoded by ABCA1.
- nervonic acid -> pmet_HMR_0336 in the extracellular. (arm), encoded by SLC27A6 or SLC27A1 or CD36 or SLC27A3 or FABP5 or SLC27A4 or FABP6.
- Na+ + nervonic acid -> pmet_HMR_8947 in the extracellular. (arm), encoded by SLC27A6 or SLC27A1 or SLC27A3 or SLC27A4.
- adrenic acid [cytosol] + ATP [cytosol] + H2O [cytosol] -> ADP [cytosol] + adrenic acid [extracellular] + Pi [cytosol]. HMR 0415, encoded by ABCA1.
- leukotriene C4 [cytosol] -> leukotriene C4 [extracellular]. HMR_1082, encoded by ABCC1.
- ATP [cytosol] + cholesterol [cytosol] + H2O [cytosol] -> ADP [cytosol] + cholesterol [extracellular] + Pi [cytosol]. HMR_1911, encoded by ABCG1.
- D-lactate [extracellular] + H+ [extracellular] -> D-lactate [cytosol] + H+ [cytosol]. HMR_3858, encoded by SLC16A8 or SLC16A6 or SLC16A7 or SLC16A3 or SLC16A1 or SLC16A4.
- Na+ [extracellular] + pantothenate [extracellular] -> Na+ [cytosol] + pantothenate [cytosol]. HMR_4721, encoded by SLC5A6.
- NH3 [cytosol] -> NH3 [extracellular]. HMR_4873, encoded by RHAG.
- H2O [cytosol] -> H2O [extracellular]. HMR_4885, encoded by AQP3.
- O2 [cytosol] -> O2 [extracellular]. HMR_4896, no gene assigned.
- 3 Na+ [extracellular] + 2 Pi [extracellular] -> 3 Na+ [cytosol] + 2 Pi [cytosol]. HMR_4911, encoded by SLC20A1 or SLC20A2.
- 2 Na+ [extracellular] + Pi [extracellular] -> 2 Na+ [cytosol] + Pi [cytosol]. HMR_4912, encoded by SLC20A1 or SLC20A2.
- CO2 [cytosol] -> CO2 [extracellular]. HMR_4919, no gene assigned.
- 3 Na+ [extracellular] + succinate [extracellular] -> 3 Na+ [cytosol] + succinate [cytosol]. HMR_4938, encoded by SLC13A3.
- glucosamine [extracellular] -> glucosamine [cytosol]. HMR_4996, encoded by SLC2A1.
- ascorbate [extracellular] + Na+ [extracellular] -> ascorbate [cytosol] + Na+ [cytosol]. HMR_5021, encoded by SLC23A2.
- NH4+ [cytosol] -> NH4+ [extracellular]. HMR_5023, encoded by RHAG.
- ATP [cytosol] -> ATP [extracellular]. HMR_5303, no gene assigned.
- aspartate [extracellular] + Na+ [extracellular] -> aspartate [cytosol] + Na+ [cytosol]. HMR_5328, encoded by SLC1A2 or SLC25A20.
- H+ [extracellular] + Pi [extracellular] -> H+ [cytosol] + Pi [cytosol]. HMR_5413, encoded by SLC20A1 or SLC20A2.
- H+ [cytosol] + Na+ [extracellular] -> H+ [extracellular] + Na+ [cytosol]. HMR_5430, encoded by SLC9A3 or SLC9A1 or SLC9A2 or SLC9A5.
- bilirubin [extracellular] -> bilirubin [cytosol]. HMR_5440, no gene assigned.
- aspartate [extracellular] + H+ [extracellular] + K+ [cytosol] + 3 Na+ [extracellular] -> aspartate [cytosol] + H+ [cytosol] + K+ [extracellular] + 3 Na+ [cytosol]. HMR_5447, encoded by SLC1A2.
- Fe2+ [extracellular] + H+ [extracellular] -> Fe2+ [cytosol] + H+ [cytosol]. HMR_5987, encoded by SLC11A2.
- citrate [extracellular] + 3 Na+ [extracellular] -> citrate [cytosol] + 3 Na+ [cytosol]. HMR_5996, encoded by SLC7A6 or SLC13A3.
- H+ [extracellular] + thiamin [extracellular] -> H+ [cytosol] + thiamin [cytosol]. HMR_6059, encoded by SLC19A2.
- prostaglandin F2alpha [extracellular] -> prostaglandin F2alpha [cytosol]. HMR_6247, encoded by SLC22A2 or SLC22A3 or SLCO2A1 or SLC22A1.
- ascorbate [extracellular] + 2 Na+ [extracellular] -> ascorbate [cytosol] + 2 Na+ [cytosol]. HMR_6275, encoded by SLC23A2.
- deoxyinosine [cytosol] -> deoxyinosine [extracellular]. HMR_6369, encoded by SLC29A1 or SLC29A2.
- ATP [cytosol] + H2O [cytosol] + lipoic acid [extracellular] + 2 Na+ [extracellular] -> ADP [cytosol] + lipoic acid [cytosol] + 2 Na+ [cytosol] + Pi [cytosol]. HMR_6406, encoded by SLC5A6.
- gamma-tocotrienol [extracellular] -> gamma-tocotrienol [cytosol]. HMR_6439, no gene assigned.
- 3 5-hydroxy-L-tryptophan [cytosol] + 2 ATP [cytosol] + 2 H2O [cytosol] -> 3 5-hydroxy-L-tryptophan [extracellular] + 2 ADP [cytosol] + 2 Pi [cytosol]. HMR_7634, encoded by SLC18A2.
- biotin [extracellular] + H+ [extracellular] -> biotin [cytosol] + H+ [cytosol]. HMR_7666, encoded by SLC16A1.
- ATP [cytosol] + biotin [extracellular] + H2O [cytosol] + 2 Na+ [extracellular] -> ADP [cytosol] + biotin [cytosol] + 2 Na+ [cytosol] + Pi [cytosol]. HMR_7667, encoded by SLC5A6.
- cys-gly [extracellular] + 2 H+ [extracellular] -> cys-gly [cytosol] + 2 H+ [cytosol]. HMR_7680, encoded by SLC15A2.
- ATP [cytosol] + cAMP [cytosol] + H2O [cytosol] -> ADP [cytosol] + cAMP [extracellular] + Pi [cytosol]. HMR_7691, encoded by ABCC5 or ABCC4.
- ATP [cytosol] + cGMP [cytosol] + H2O [cytosol] -> ADP [cytosol] + cGMP [extracellular] + Pi [cytosol]. HMR_7692, encoded by ABCC5 or ABCC4.
- CTP [cytosol] -> CTP [extracellular]. HMR_7787, no gene assigned.
- ATP [cytosol] + estrone-glucuronide [cytosol] + H2O [cytosol] -> ADP [cytosol] + estrone-glucuronide [extracellular] + Pi [cytosol]. HMR_7964, encoded by ABCC3.
- androsterone-glucuronide [cytosol] + ATP [cytosol] + H2O [cytosol] -> ADP [cytosol] + androsterone-glucuronide [extracellular] + Pi [cytosol]. HMR_7967, encoded by ABCC1.
- 5alpha-dihydrotestosterone-glucuronide [cytosol] + ATP [cytosol] + H2O [cytosol] -> 5alpha-dihydrotestosterone-glucuronide [extracellular] + ADP [cytosol] + Pi [cytosol]. HMR_7990, encoded by ABCC1.
- 4-aminobutyrate [extracellular] + H+ [extracellular] -> 4-aminobutyrate [cytosol] + H+ [cytosol]. HMR_8354, encoded by SLC36A1.
- acetone [extracellular] + H+ [extracellular] -> acetone [cytosol] + H+ [cytosol]. HMR_8364, encoded by SLC16A7 or SLC16A3 or SLC16A1.
- H2O2 [cytosol] -> H2O2 [extracellular]. HMR_8408, no gene assigned.
- aquacob(III)alamin [extracellular] -> aquacob(III)alamin [cytosol]. HMR_8612, no gene assigned.
- ATP [cytosol] + cholate [cytosol] + H2O [cytosol] -> ADP [cytosol] + cholate [extracellular] + Pi [cytosol]. HMR_8658, encoded by ABCC3.
- D-tagatose [extracellular] -> D-tagatose [cytosol]. HMR_8760, no gene assigned.
- ATP [cytosol] + H2O [cytosol] + testosterone glucuronide [cytosol] -> ADP [cytosol] + Pi [cytosol] + testosterone glucuronide [extracellular]. HMR_8850, encoded by ABCC1.
- Na+ [extracellular] + NH3 [cytosol] -> Na+ [cytosol] + NH3 [extracellular]. HMR_8925, encoded by SLC9A3 or SLC9A1 or SLC9A2.
- ATP [cytosol] + H2O [cytosol] + 2 Na+ [extracellular] + pantothenate [extracellular] -> ADP [cytosol] + 2 Na+ [cytosol] + pantothenate [cytosol] + Pi [cytosol]. HMR_8930, encoded by SLC5A6.
- 2 Na+ [extracellular] + pantothenate [extracellular] -> 2 Na+ [cytosol] + pantothenate [cytosol]. HMR_9607, encoded by SLC5A6.
- lipoic acid [extracellular] + 2 Na+ [extracellular] -> lipoic acid [cytosol] + 2 Na+ [cytosol]. HMR 9608, encoded by SLC5A6.
- biotin [extracellular] + 2 Na+ [extracellular] -> biotin [cytosol] + 2 Na+ [cytosol]. HMR 9609, encoded by SLC5A6.
- NH3 [extracellular] -> NH3 [cytosol]. (reversible), encoded by RHAG.
- H2O [extracellular] -> H2O [cytosol]. (reversible), encoded by AQP3.
- O2 [extracellular] -> O2 [cytosol]. (reversible), no gene assigned.
- CO2 [extracellular] -> CO2 [cytosol]. (reversible), no gene assigned.
- NH4+ [extracellular] -> NH4+ [cytosol]. (reversible), encoded by RHAG.
- ATP [extracellular] -> ATP [cytosol]. (reversible), no gene assigned.
- H2O2 [extracellular] -> H2O2 [cytosol]. (reversible), no gene assigned.
- ATP + H2O + lauric acid -> pmet_HMR_0190 in the cytosol. (arm), encoded by CA12 or CA2 or NAE1 or AP1G1 or CA4 or CA5B or CA8.
- cholesterol [cytosol] + PAPS [cytosol] + 0.0213675 prot_O00204 [extracellular] -> cholesterol-sulfate [cytosol] + PAP [cytosol]. (No1), encoded by SULT2B1.
- ATP [cytosol] + H2O [cytosol] + K+ [extracellular] + Na+ [cytosol] -> pmet_HMR_5295 [cytosol]. (arm), encoded by ATP1A3 or ATP1A1.
- ATP [cytosol] + H2O [cytosol] + 2 K+ [extracellular] + 3 Na+ [cytosol] -> pmet_HMR_5429 [cytosol]. (arm), encoded by ATP1A3 or ATP1B1 or ATP1A1.
- UDP-glucuronate [cytosol] + UDP-N-acetylglucosamine [cytosol] + 4027.52 prot_O00219 [extracellular] -> hyaluronan biosynthesis, precursor 1 [extracellular] + 2 UDP [cytosol]. (No1), encoded by HAS3.
- hyaluronan biosynthesis, precursor 1 [extracellular] + UDP-glucuronate [cytosol] + UDP-N-acetylglucosamine [cytosol] + 4027.52 prot_O00219 [extracellular] -> hyaluronate [extracellular] + 2 UDP [cytosol]. (No1), encoded by HAS3.
- glycocholate [cytosol] + lepidimoide [cytosol] -> glycocholate [extracellular] + lepidimoide [extracellular]. HMR_1852, no gene assigned.
- glycocholate [extracellular] + lepidimoide [extracellular] -> glycocholate [cytosol] + lepidimoide [cytosol]. (reversible), encoded by SLC27A5 or SLC27A2.
- glycochenodeoxycholate [cytosol] + lepidimoide [cytosol] -> glycochenodeoxycholate [extracellular] + lepidimoide [extracellular]. HMR_1859, no gene assigned.
- glycochenodeoxycholate [extracellular] + lepidimoide [extracellular] -> glycochenodeoxycholate [cytosol] + lepidimoide [cytosol]. (reversible), no gene assigned.
- HCO3- [cytosol] + taurocholate [extracellular] -> HCO3- [extracellular] + taurocholate [cytosol]. HMR_1878, encoded by SLCO4A1.
- glutathionyl-leukotriene C4 [extracellular] + HCO3- [extracellular] + histamine [cytosol] -> glutathionyl-leukotriene C4 [cytosol] + HCO3- [cytosol] + histamine [extracellular]. (reversible), no gene assigned.
- glutathionyl-leukotriene C4 [cytosol] + HCO3- [cytosol] + histamine [extracellular] -> glutathionyl-leukotriene C4 [extracellular] + HCO3- [extracellular] + histamine [cytosol]. HMR_4433, no gene assigned.
- HCO3- [extracellular] + histamine [cytosol] + S-glutathionyl-2-4-dinitrobenzene [extracellular] -> HCO3- [cytosol] + histamine [extracellular] + S-glutathionyl-2-4-dinitrobenzene [cytosol]. (reversible), no gene assigned.
- HCO3- [cytosol] + sulfate [extracellular] -> HCO3- [extracellular] + sulfate [cytosol]. HMR_1914, encoded by SLC26A1.
- HCO3- [extracellular] + histamine [cytosol] + S-glutathionyl-ethacrynic acid [extracellular] -> HCO3- [cytosol] + histamine [extracellular] + S-glutathionyl-ethacrynic acid [cytosol]. (reversible), no gene assigned.
- HCO3- [cytosol] + histamine [extracellular] + S-glutathionyl-2-4-dinitrobenzene [cytosol] -> HCO3- [extracellular] + histamine [cytosol] + S-glutathionyl-2-4-dinitrobenzene [extracellular]. HMR_4434, no gene assigned.
- GSH [extracellular] + HCO3- [extracellular] + sulfotaurolithocholate [cytosol] -> GSH [cytosol] + HCO3- [cytosol] + sulfotaurolithocholate [extracellular]. (reversible), encoded by SLCO1A2.
- ATP [cytosol] + GSH [cytosol] + H2O [cytosol] -> ADP [cytosol] + GSH [extracellular] + Pi [cytosol]. HMR_5442, encoded by ABCC5.
- GSH [cytosol] + HCO3- [cytosol] + sulfotaurolithocholate [extracellular] -> GSH [extracellular] + HCO3- [extracellular] + sulfotaurolithocholate [cytosol]. HMR_6067, encoded by SLCO1A2.
- ATP [cytosol] + H2O [cytosol] + sulfotaurolithocholate [cytosol] -> ADP [cytosol] + Pi [cytosol] + sulfotaurolithocholate [extracellular]. HMR_6392, encoded by ABCC1.
- HCO3- [cytosol] + histamine [extracellular] + S-glutathionyl-ethacrynic acid [cytosol] -> HCO3- [extracellular] + histamine [cytosol] + S-glutathionyl-ethacrynic acid [extracellular]. HMR_4435, no gene assigned.
- 2 ATP [cytosol] + 2 H2O [cytosol] + 3 histamine [cytosol] -> 2 ADP [cytosol] + 3 histamine [extracellular] + 2 Pi [cytosol]. HMR_7633, encoded by SLC18A2.
- 2 HCO3- [cytosol] + sulfate [extracellular] -> 2 HCO3- [extracellular] + sulfate [cytosol]. HMR_4946, encoded by SLC26A1 or SLC26A2 or SLC26A11.
- chloride [extracellular] + 2 sulfate [cytosol] -> chloride [cytosol] + 2 sulfate [extracellular]. HMR_6530, encoded by SLC26A6.
- chloride [cytosol] + K+ [cytosol] -> chloride [extracellular] + K+ [extracellular]. HMR_5990, encoded by SLC12A7 or SLC12A4 or SLC12A5 or SLC12A6.
- 2 chloride [extracellular] + K+ [extracellular] + Na+ [extracellular] -> 2 chloride [cytosol] + K+ [cytosol] + Na+ [cytosol]. HMR_4956, encoded by SLC12A2.
- chloride [extracellular] + glycine [extracellular] + 2 Na+ [extracellular] -> chloride [cytosol] + glycine [cytosol] + 2 Na+ [cytosol]. HMR_5455, encoded by ENSG00000087916 or SLC6A9.
- glycine [cytosol] + serine [extracellular] -> glycine [extracellular] + serine [cytosol]. HMR_5460, encoded by SLC7A5 or SLC3A2.
- glycine [extracellular] -> glycine [cytosol]. HMR_5076, encoded by SLC7A2 or SLC7A8 or SLC7A5 or SLC36A1 or SLC7A1 or SLC43A1 or SLC43A2 or SLC3A2.
- glycine [cytosol] + methionine [extracellular] -> glycine [extracellular] + methionine [cytosol]. HMR_5461, encoded by SLC7A5.
- glycine [extracellular] + Na+ [extracellular] -> glycine [cytosol] + Na+ [cytosol]. HMR_5320, encoded by ENSG00000087916 or SLC38A1 or SLC38A2.
- glycine [cytosol] + tryptophan [extracellular] -> glycine [extracellular] + tryptophan [cytosol]. HMR_5462, encoded by SLC7A5.
- alanine [cytosol] + glycine [extracellular] -> alanine [extracellular] + glycine [cytosol]. HMR_5458, encoded by SLC7A5 or SLC3A2.
- alanine [extracellular] -> alanine [cytosol]. HMR_5077, encoded by SLC7A2 or SLC7A8 or SLC7A5 or SLC36A1 or SLC7A1 or SLC43A1 or SLC43A2 or SLC3A2.
- alanine [cytosol] + glutamine [extracellular] -> alanine [extracellular] + glutamine [cytosol]. HMR_5473, encoded by SLC7A5 or SLC3A2.
- alanine [extracellular] + Na+ [extracellular] -> alanine [cytosol] + Na+ [cytosol]. HMR_5305, encoded by SLC7A2 or ENSG00000087916 or SLC1A5 or SLC38A1 or SLC1A4 or SLC38A2 or SLC7A1.
- alanine [cytosol] + serine [extracellular] -> alanine [extracellular] + serine [cytosol]. HMR_5474, encoded by SLC7A5.
- alanine [extracellular] + glycine [cytosol] + Na+ [extracellular] -> alanine [cytosol] + glycine [extracellular] + Na+ [cytosol]. HMR_5602, encoded by SLC7A6 or SLC7A5.
- alanine [cytosol] + methionine [extracellular] -> alanine [extracellular] + methionine [cytosol]. HMR_5475, encoded by SLC7A5.
- alanine [extracellular] + glutamine [cytosol] + Na+ [extracellular] -> alanine [cytosol] + glutamine [extracellular] + Na+ [cytosol]. HMR_5603, encoded by SLC7A6 or SLC1A5.
- alanine [cytosol] + tryptophan [extracellular] -> alanine [extracellular] + tryptophan [cytosol]. HMR_5476, encoded by SLC7A5.
- alanine [extracellular] + Na+ [extracellular] + serine [cytosol] -> alanine [cytosol] + Na+ [cytosol] + serine [extracellular]. HMR_5604, encoded by SLC7A6 or SLC1A5 or SLC1A4.
- alanine [cytosol] + phenylalanine [extracellular] -> alanine [extracellular] + phenylalanine [cytosol]. HMR_5477, encoded by SLC7A5.
- alanine [extracellular] + methionine [cytosol] + Na+ [extracellular] -> alanine [cytosol] + methionine [extracellular] + Na+ [cytosol]. HMR_5605, encoded by SLC7A6 or SLC7A5.
- alanine [cytosol] + tyrosine [extracellular] -> alanine [extracellular] + tyrosine [cytosol]. HMR_5478, encoded by SLC7A5.
- alanine [extracellular] + Na+ [extracellular] + tryptophan [cytosol] -> alanine [cytosol] + Na+ [cytosol] + tryptophan [extracellular]. HMR_5606, encoded by SLC7A6 or SLC7A5.
- alanine [cytosol] + cysteine [extracellular] -> alanine [extracellular] + cysteine [cytosol]. HMR_5479, encoded by SLC7A5.
- alanine [extracellular] + Na+ [extracellular] + phenylalanine [cytosol] -> alanine [cytosol] + Na+ [cytosol] + phenylalanine [extracellular]. HMR_5607, encoded by SLC7A6 or SLC7A5.
- alanine [cytosol] + leucine [extracellular] -> alanine [extracellular] + leucine [cytosol]. HMR_5480, encoded by SLC7A5.
- alanine [extracellular] + Na+ [extracellular] + tyrosine [cytosol] -> alanine [cytosol] + Na+ [cytosol] + tyrosine [extracellular]. HMR_5608, encoded by SLC7A6 or SLC7A5.
- alanine [cytosol] + proline [extracellular] -> alanine [extracellular] + proline [cytosol]. HMR_5481, encoded by SLC7A5.
- alanine [extracellular] + cysteine [cytosol] + Na+ [extracellular] -> alanine [cytosol] + cysteine [extracellular] + Na+ [cytosol]. HMR_5609, encoded by SLC7A6 or SLC1A5 or SLC1A4.
- alanine [cytosol] + asparagine [extracellular] -> alanine [extracellular] + asparagine [cytosol]. HMR_5482, encoded by SLC7A5.
- alanine [extracellular] + leucine [cytosol] + Na+ [extracellular] -> alanine [cytosol] + leucine [extracellular] + Na+ [cytosol]. HMR_5610, encoded by SLC7A6 or SLC7A5.
- alanine [cytosol] + valine [extracellular] -> alanine [extracellular] + valine [cytosol]. HMR_5483, encoded by SLC7A5.
- alanine [extracellular] + Na+ [extracellular] + proline [cytosol] -> alanine [cytosol] + Na+ [cytosol] + proline [extracellular]. HMR_5611, encoded by SLC7A6 or SLC7A5.
- alanine [cytosol] + threonine [extracellular] -> alanine [extracellular] + threonine [cytosol]. HMR_5484, encoded by SLC7A5.
- alanine [extracellular] + asparagine [cytosol] + Na+ [extracellular] -> alanine [cytosol] + asparagine [extracellular] + Na+ [cytosol]. HMR_5612, encoded by SLC7A6 or SLC1A5.
- alanine [cytosol] + homoserine [extracellular] -> alanine [extracellular] + homoserine [cytosol]. HMR_5485, encoded by SLC7A5.
- alanine [extracellular] + Na+ [extracellular] + valine [cytosol] -> alanine [cytosol] + Na+ [cytosol] + valine [extracellular]. HMR_5613, encoded by SLC7A6 or SLC7A5.
- alanine [cytosol] + isoleucine [extracellular] -> alanine [extracellular] + isoleucine [cytosol]. HMR_5486, encoded by SLC7A5.
- alanine [extracellular] + Na+ [extracellular] + threonine [cytosol] -> alanine [cytosol] + Na+ [cytosol] + threonine [extracellular]. HMR_5614, encoded by SLC7A6 or SLC1A5 or SLC1A4.
- alanine [cytosol] + glycine [extracellular] + Na+ [extracellular] -> alanine [extracellular] + glycine [cytosol] + Na+ [cytosol]. HMR_5587, encoded by SLC7A6 or SLC7A5.
- alanine [extracellular] + homoserine [cytosol] + Na+ [extracellular] -> alanine [cytosol] + homoserine [extracellular] + Na+ [cytosol]. HMR_5615, encoded by SLC7A6 or SLC7A5.
- alanine [cytosol] + glutamine [extracellular] + Na+ [extracellular] -> alanine [extracellular] + glutamine [cytosol] + Na+ [cytosol]. HMR_5618, encoded by SLC7A6 or SLC1A5.
- alanine [extracellular] + isoleucine [cytosol] + Na+ [extracellular] -> alanine [cytosol] + isoleucine [extracellular] + Na+ [cytosol]. HMR_5616, encoded by SLC7A6 or SLC7A5.
- alanine [cytosol] + Na+ [extracellular] + serine [extracellular] -> alanine [extracellular] + Na+ [cytosol] + serine [cytosol]. HMR_5633, encoded by SLC7A6 or SLC1A5 or SLC1A4.
- alanine [extracellular] + lysine [cytosol] + Na+ [extracellular] -> alanine [cytosol] + lysine [extracellular] + Na+ [cytosol]. HMR_5832, encoded by SLC7A6.
- alanine [cytosol] + methionine [extracellular] + Na+ [extracellular] -> alanine [extracellular] + methionine [cytosol] + Na+ [cytosol]. HMR_5648, encoded by SLC7A6 or SLC7A5.
- alanine [extracellular] + arginine [cytosol] + Na+ [extracellular] -> alanine [cytosol] + arginine [extracellular] + Na+ [cytosol]. HMR_5833, encoded by SLC7A6.
- alanine [cytosol] + Na+ [extracellular] + tryptophan [extracellular] -> alanine [extracellular] + Na+ [cytosol] + tryptophan [cytosol]. HMR_5663, encoded by SLC7A6 or SLC7A5.
- alanine [extracellular] + Na+ [extracellular] + ornithine [cytosol] -> alanine [cytosol] + Na+ [cytosol] + ornithine [extracellular]. HMR_5834, encoded by SLC7A6.
- alanine [cytosol] + Na+ [extracellular] + phenylalanine [extracellular] -> alanine [extracellular] + Na+ [cytosol] + phenylalanine [cytosol]. HMR_5678, encoded by SLC7A6.
- alanine [extracellular] + histidine [cytosol] + Na+ [extracellular] -> alanine [cytosol] + histidine [extracellular] + Na+ [cytosol]. HMR_5835, encoded by SLC7A6.
- alanine [cytosol] + Na+ [extracellular] + tyrosine [extracellular] -> alanine [extracellular] + Na+ [cytosol] + tyrosine [cytosol]. HMR_5693, encoded by SLC7A6.
- alanine [extracellular] + citrulline [cytosol] + Na+ [extracellular] -> alanine [cytosol] + citrulline [extracellular] + Na+ [cytosol]. HMR_5836, encoded by SLC7A6.
- alanine [cytosol] + cysteine [extracellular] + Na+ [extracellular] -> alanine [extracellular] + cysteine [cytosol] + Na+ [cytosol]. HMR_5708, encoded by SLC7A6 or SLC1A5 or SLC1A4.
- alanine [extracellular] + H+ [extracellular] -> alanine [cytosol] + H+ [cytosol]. HMR_6372, encoded by SLC36A1 or SLC36A4.
- alanine [cytosol] + leucine [extracellular] + Na+ [extracellular] -> alanine [extracellular] + leucine [cytosol] + Na+ [cytosol]. HMR_5723, encoded by SLC7A6.
- alanine [extracellular] + chloride [extracellular] + 2 Na+ [extracellular] -> alanine [cytosol] + chloride [cytosol] + 2 Na+ [cytosol]. HMR_9591, encoded by ENSG00000087916 or SLC6A9.
- alanine [cytosol] + Na+ [extracellular] + proline [extracellular] -> alanine [extracellular] + Na+ [cytosol] + proline [cytosol]. HMR_5738, encoded by SLC7A6.
- alanine [extracellular] + glycine [cytosol] -> alanine [cytosol] + glycine [extracellular]. (reversible), encoded by SLC7A5 or SLC3A2.
- alanine [cytosol] + asparagine [extracellular] + Na+ [extracellular] -> alanine [extracellular] + asparagine [cytosol] + Na+ [cytosol]. HMR_5753, encoded by SLC7A6 or SLC1A5.
- alanine [extracellular] + glutamine [cytosol] -> alanine [cytosol] + glutamine [extracellular]. (reversible), encoded by SLC7A5 or SLC3A2.
- alanine [cytosol] + Na+ [extracellular] + valine [extracellular] -> alanine [extracellular] + Na+ [cytosol] + valine [cytosol]. HMR_5768, encoded by SLC7A6.
- alanine [extracellular] + serine [cytosol] -> alanine [cytosol] + serine [extracellular]. (reversible), encoded by SLC7A5.
- alanine [cytosol] + Na+ [extracellular] + threonine [extracellular] -> alanine [extracellular] + Na+ [cytosol] + threonine [cytosol]. HMR_5783, encoded by SLC7A6 or SLC1A5 or SLC1A4.
- alanine [extracellular] + methionine [cytosol] -> alanine [cytosol] + methionine [extracellular]. (reversible), encoded by SLC7A5.
- alanine [cytosol] + homoserine [extracellular] + Na+ [extracellular] -> alanine [extracellular] + homoserine [cytosol] + Na+ [cytosol]. HMR_5798, encoded by SLC7A6.
- alanine [extracellular] + tryptophan [cytosol] -> alanine [cytosol] + tryptophan [extracellular]. (reversible), encoded by SLC7A5.
- alanine [cytosol] + isoleucine [extracellular] + Na+ [extracellular] -> alanine [extracellular] + isoleucine [cytosol] + Na+ [cytosol]. HMR_5813, encoded by SLC7A6.
- alanine [extracellular] + phenylalanine [cytosol] -> alanine [cytosol] + phenylalanine [extracellular]. (reversible), encoded by SLC7A5.
- alanine [cytosol] + lysine [extracellular] -> alanine [extracellular] + lysine [cytosol]. HMR_5908, encoded by SLC7A6.
- alanine [extracellular] + tyrosine [cytosol] -> alanine [cytosol] + tyrosine [extracellular]. (reversible), encoded by SLC7A5.
- alanine [cytosol] + arginine [extracellular] -> alanine [extracellular] + arginine [cytosol]. HMR_5924, encoded by SLC7A6.
- alanine [extracellular] + cysteine [cytosol] -> alanine [cytosol] + cysteine [extracellular]. (reversible), encoded by SLC7A5.
- alanine [cytosol] + ornithine [extracellular] -> alanine [extracellular] + ornithine [cytosol]. HMR_5940, encoded by SLC7A6.
- alanine [extracellular] + leucine [cytosol] -> alanine [cytosol] + leucine [extracellular]. (reversible), encoded by SLC7A5.
- alanine [cytosol] + histidine [extracellular] -> alanine [extracellular] + histidine [cytosol]. HMR_5956, encoded by SLC7A6.
- alanine [extracellular] + proline [cytosol] -> alanine [cytosol] + proline [extracellular]. (reversible), encoded by SLC7A5.
- alanine [cytosol] + citrulline [extracellular] -> alanine [extracellular] + citrulline [cytosol]. HMR_5972, encoded by SLC7A6.
- alanine [extracellular] + asparagine [cytosol] -> alanine [cytosol] + asparagine [extracellular]. (reversible), encoded by SLC7A5.
- asparagine [extracellular] -> asparagine [cytosol]. HMR_5088, encoded by SLC7A2 or SLC7A8 or SLC7A5 or SLC36A1 or SLC7A1 or SLC43A1 or SLC43A2 or SLC3A2.
- asparagine [cytosol] + glycine [extracellular] -> asparagine [extracellular] + glycine [cytosol]. HMR_5468, encoded by SLC7A5.
- asparagine [extracellular] + Na+ [extracellular] -> asparagine [cytosol] + Na+ [cytosol]. HMR_5311, encoded by ENSG00000087916 or SLC38A1 or SLC38A2.
- asparagine [cytosol] + glutamine [extracellular] -> asparagine [extracellular] + glutamine [cytosol]. HMR_5495, encoded by SLC7A5.
- asparagine [extracellular] + glycine [cytosol] + Na+ [extracellular] -> asparagine [cytosol] + glycine [extracellular] + Na+ [cytosol]. HMR_5752, encoded by SLC7A6.
- asparagine [cytosol] + serine [extracellular] -> asparagine [extracellular] + serine [cytosol]. HMR_5507, encoded by SLC7A5.
- asparagine [extracellular] + glutamine [cytosol] + Na+ [extracellular] -> asparagine [cytosol] + glutamine [extracellular] + Na+ [cytosol]. HMR_5754, encoded by SLC7A6 or SLC1A5.
- asparagine [cytosol] + methionine [extracellular] -> asparagine [extracellular] + methionine [cytosol]. HMR_5518, encoded by SLC7A5.